L-histidine biosynthesis in an organism or community that the file does not name
Subsystem of bin_141 (David-Lee86/min-com-choc), a genome-scale metabolic model of an organism or community that the file does not name. It holds 10 reactions and 4 genes.

reaction | equation | compartment | EC | gene rule | PMID
ATPPHOSPHORIBOSYLTRANS-RXN: 1-(5-Phospho-D-ribosyl)-ATP:pyrophosphate phosphoribosyl-transferase | 1-(5-phospho-β-D-ribosyl)-ATP + diphosphate ⇌ ATP + 5-phospho-α-D-ribose 1-diphosphate | cytosol | - | bin_141_contig3_403485_404216_+ | -
HISTIDPHOS-RXN: L-Histidinol-phosphate phosphohydrolase | L-histidinol phosphate + H2O → histidinol + phosphate | cytosol | - | (bin_141_contig5_694811_695344_+) or (bin_141_contig5_695362_695607_+) | -
HISTOLDEHYD-RXN: L-Histidinol:NAD+ oxidoreductase | histidinol + NAD+ ⇌ H+ + histidinal + NADH | cytosol | - | - | -
HISTALDEHYD-RXN: L-Histidinal:NAD+ oxidoreductase | histidinal + NAD+ + H2O → 2 H+ + L-histidine + NADH | cytosol | - | - | -
HISTAMINOTRANS-RXN: 5-Amino-2-oxopentanoate:2-oxoglutarate aminotransferase | L-histidinol phosphate + 2-oxoglutarate ⇌ 3-(imidazol-4-yl)-2-oxopropyl phosphate + L-glutamate | cytosol | - | - | -
HISTPRATPHYD-RXN: Phosphoribosyl-ATP pyrophosphohydrolase | 1-(5-phospho-β-D-ribosyl)-ATP + H2O → 1-(5-phospho-β-D-ribosyl)-AMP + diphosphate + H+ | cytosol | - | - | -
HISTCYCLOHYD-RXN: 1-(5-phospho-D-ribosyl)-AMP 1,6-hydrolase | 1-(5-phospho-β-D-ribosyl)-AMP + H2O → 1-(5-phospho-β-D-ribosyl)-5-[(5-phosphoribosylamino)methylideneamino]imidazole-4-carboxamide | cytosol | - | bin_141_contig3_141455_141874_+ | -
PRIBFAICARPISOM-RXN: N-(5'-Phospho-D-ribosylformimino)-5-amino-1- | 1-(5-phospho-β-D-ribosyl)-5-[(5-phosphoribosylamino)methylideneamino]imidazole-4-carboxamide → phosphoribulosylformimino-AICAR-phosphate | cytosol | - | - | -
GLUTAMIDOTRANS-RXN: Imidazole-glycerol-3-phosphate synthase | phosphoribulosylformimino-AICAR-phosphate + L-glutamine → H+ + L-glutamate + D-erythro-1-(imidazol-4-yl)-glycerol 3-phosphate + 5-amino-1-(5-phospho-D-ribosyl)imidazole-4-carboxamide | cytosol | - | - | -
IMIDPHOSDEHYD-RXN: D-erythro-1-(Imidazol-4-yl)glycerol 3-phosphate hydro-lyase | D-erythro-1-(imidazol-4-yl)-glycerol 3-phosphate → 3-(imidazol-4-yl)-2-oxopropyl phosphate + H2O | cytosol | - | - | -